Pathway: Riboflavin metabolism - Clostridium felsineum DSM 793
KEGG pathway caun00740
Organism: Clostridium felsineum DSM 793 (Prokaryotes > Bacteria > Clostridia > Clostridium)
Genes are placed on KEGG's reference pathway by orthology. The organism may not use every step.
Class: Metabolism > Metabolism of cofactors and vitamins

Riboflavin biosynthesis, plants and bacteria, GTP => riboflavin/FMN/FAD (module M00125, partly present)
1. GTP => 2,5-Diamino-6-(5-phospho-D-ribosylamino)pyrimidin-4(3H)-one. GTP + 4 H2O <=> Formate + 2,5-Diamino-6-(5-phospho-D-ribosylamino)pyrimidin-4(3H)-one + 2 Orthophosphate (R00425, EC 3.5.4.25). Catalysed by 3,4-dihydroxy 2-butanone 4-phosphate synthase / GTP cyclohydrolase II: ribBA (CLAUR_018280).
2. 2,5-Diamino-6-(5-phospho-D-ribosylamino)pyrimidin-4(3H)-one => 5-Amino-6-(5'-phosphoribosylamino)uracil. 2,5-Diamino-6-(5-phospho-D-ribosylamino)pyrimidin-4(3H)-one + H2O <=> 5-Amino-6-(5'-phosphoribosylamino)uracil + Ammonia (R03459, EC 3.5.4.26). Catalysed by diaminohydroxyphosphoribosylaminopyrimidine deaminase / 5-amino-6-(5-phosphoribosylamino)uracil reductase: ribD (CLAUR_018300).
3. 5-Amino-6-(5'-phosphoribosylamino)uracil => 5-Amino-6-(5'-phospho-D-ribitylamino)uracil. 5-Amino-6-(5'-phospho-D-ribitylamino)uracil + NADP+ <=> 5-Amino-6-(5'-phosphoribosylamino)uracil + NADPH + H+ (R03458, EC 1.1.1.193). Catalysed by diaminohydroxyphosphoribosylaminopyrimidine deaminase / 5-amino-6-(5-phosphoribosylamino)uracil reductase: ribD.
4. 5-Amino-6-(5'-phospho-D-ribitylamino)uracil => 5-Amino-6-(1-D-ribitylamino)uracil. Reaction R07280. No gene is listed for this step.
5. New starting compound: D-Ribulose 5-phosphate => L-3,4-Dihydroxybutan-2-one 4-phosphate. D-Ribulose 5-phosphate <=> L-3,4-Dihydroxybutan-2-one 4-phosphate + Formate (R07281, EC 4.1.99.12). Catalysed by 3,4-dihydroxy 2-butanone 4-phosphate synthase / GTP cyclohydrolase II: ribBA.
6. 5-Amino-6-(1-D-ribitylamino)uracil + L-3,4-Dihydroxybutan-2-one 4-phosphate => 6,7-Dimethyl-8-(D-ribityl)lumazine. 5-Amino-6-(1-D-ribitylamino)uracil + L-3,4-Dihydroxybutan-2-one 4-phosphate <=> 6,7-Dimethyl-8-(D-ribityl)lumazine + 2 H2O + Orthophosphate (R04457, EC 2.5.1.78). Catalysed by 6,7-dimethyl-8-ribityllumazine synthase: ribH (CLAUR_018270).
7. 6,7-Dimethyl-8-(D-ribityl)lumazine => Riboflavin. 2 6,7-Dimethyl-8-(D-ribityl)lumazine <=> Riboflavin + 5-Amino-6-(1-D-ribitylamino)uracil (R00066, EC 2.5.1.9). Catalysed by riboflavin synthase: ribE (CLAUR_018290).
8. Riboflavin => FMN. ATP + Riboflavin <=> ADP + FMN (R00549, EC 2.7.1.26). Catalysed by riboflavin kinase / FMN adenylyltransferase: ribF (CLAUR_006970).
9. FMN => FAD. ATP + FMN <=> Diphosphate + FAD (R00161, EC 2.7.7.2). Catalysed by riboflavin kinase / FMN adenylyltransferase: ribF.

Further reactions
- Dimethylallyl phosphate + Reduced FMN => Prenylated FMNH2. Dimethylallyl phosphate + Reduced FMN <=> Prenylated FMNH2 + Orthophosphate (R11225, EC 2.5.1.129). Catalysed by flavin prenyltransferase: ubiX (CLAUR_003260).
- FMN => Reduced FMN. Reduced FMN + NADP+ <=> FMN + NADPH + H+ (R05706, EC 1.5.1.38). Catalysed by FMN reductase (NADPH): nfrA2_2 (CLAUR_038400).
- Dimethylallyl diphosphate => Dimethylallyl phosphate. Dimethylallyl diphosphate + H2O <=> Dimethylallyl phosphate + Orthophosphate (R12896, EC 3.6.1.-). Catalysed by ADP-ribose diphosphatase: act (CLAUR_006510).
- Prenol => Dimethylallyl phosphate. Prenol + ATP <=> Dimethylallyl phosphate + ADP (R12897, EC 2.7.1.-). Catalysed by hydroxyethylthiazole kinase: thiM (CLAUR_035730).
